urea cycle in an organism or community that the file does not name
Subsystem of core_model_RS (Subasree514/Flux_Simulations), a genome-scale metabolic model of an organism or community that the file does not name. It holds 3 reactions.

1. ARGINASE-RXN:Arginase (ARGINASE_RXN_m), EC 3.5.3.1
   L-Arginine + H2O -> L-ORNITHINE + Urea  (mitochondrion)

2. RXN-13202:carbamoyl-phosphate synthetase I (RXN_13202_p), EC 6.3.4.16
   NH3 + 2 ATP + CARBON-DIOXIDE + H2O -> 2 ADP + CARBAMOYL-P + 3 H+ + Pi  (plastid)

3. ORNCARBAMTRANSFER-RXN:Ornithine carbamoyltransferase (ORNCARBAMTRANSFER_RXN_p), EC 2.1.3.3
   CARBAMOYL-P + L-ORNITHINE <-> L-CITRULLINE + H+ + Pi  (plastid)